Shewanella_sediminis_HAW-EB3_SEED_model (yw595/SEED): Thiamin biosynthesis
Organism: Shewanella sediminis
5 reactions and 3 genes.

1. 4-amino-5-hydroxymethyl-2-methylpyrimidine synthetase (rxn09997)
   H2O + AIR <=> 0.5 O2 + Phosphate + 2 H+ + Glycolaldehyde + Toxopyrimidine  (cytosol)
   Genes: peg.1776

2. ATP:4-amino-5-hydroxymethyl-2-methylpyrimidine 5-phosphotransferase (rxn02484), EC 2.7.1.49
   ATP + Toxopyrimidine <=> ADP + 4-Amino-5-phosphomethyl-2-methylpyrimidine  (cytosol)
   Genes: peg.1777

3. ATP:4-amino-2-methyl-5-phosphomethylpyrimidine phosphotransferase (rxn03108), EC 2.7.4.7
   ATP + 4-Amino-5-phosphomethyl-2-methylpyrimidine <=> ADP + 4-Amino-2-methyl-5-diphosphomethylpyrimidine  (cytosol)
   Genes: peg.1777

4. 2-Methyl-4-amino-5-hydroxymethylpyrimidine-diphosphate:4-methyl-5- (rxn02305), EC 2.5.1.3
   H+ + 4-Methyl-5--2-phosphoethyl-thiazole + 4-Amino-2-methyl-5-diphosphomethylpyrimidine <=> PPi + Thiamine phosphate  (cytosol)
   Genes: peg.1777

5. ATP:thiamin-phosphate phosphotransferase (rxn00438), EC 2.7.4.16
   ATP + Thiamine phosphate <=> ADP + TPP  (cytosol)
   Genes: peg.1121

Genes: peg.1776, peg.1777, peg.1121